# Metabolic pathways - Vagococcus luciliae (part 4 of 4)
KEGG pathway vlc01100
Organism: Vagococcus luciliae (Prokaryotes > Bacteria > Bacilli > Vagococcus)
Derived from the reference map by orthology, which does not show that the pathway is active here.

[Further reactions]
- Thiamine <=> 5-(2-Hydroxyethyl)-4-methylthiazole + 4-Amino-5-hydroxymethyl-2-methylpyrimidine. Thiamine + H2O <=> 4-Amino-5-hydroxymethyl-2-methylpyrimidine + 5-(2-Hydroxyethyl)-4-methylthiazole + H+ (R02133, EC 3.5.99.2). Catalysed by thiaminase (transcriptional activator TenA): tenA (G314FT_07200).
- 4-Amino-5-aminomethyl-2-methylpyrimidine <=> 4-Amino-5-hydroxymethyl-2-methylpyrimidine. 4-Amino-5-aminomethyl-2-methylpyrimidine + H2O <=> 4-Amino-5-hydroxymethyl-2-methylpyrimidine + Ammonia (R09993, EC 3.5.99.2). Catalysed by thiaminase (transcriptional activator TenA): tenA.
- Thymine <=> Thymidine. Thymidine + Orthophosphate <=> Thymine + 2-Deoxy-D-ribose 1-phosphate (R01570, EC 2.4.2.2). Catalysed by pyrimidine-nucleoside phosphorylase: pdp.
- Thymidine <=> dTMP. ATP + Thymidine <=> ADP + dTMP (R01567, EC 2.7.1.21). Catalysed by thymidine kinase: tdk (G314FT_19580).
- dTTP <=> dTMP. dTTP + H2O <=> dTMP + Diphosphate (R11323, EC 3.6.1.-). Catalysed by nucleoside triphosphate pyrophosphatase: maf.
- Biotin <=> Biotinyl-5'-AMP. ATP + Biotin <=> Diphosphate + Biotinyl-5'-AMP (R01074, EC 6.3.4.15). Catalysed by BirA family transcriptional regulator, biotin operon repressor / biotin---[acetyl-CoA-carboxylase] ligase: birA (G314FT_11730).
- Biotinyl-5'-AMP <=> Holo-[carboxylase]. Biotinyl-5'-AMP + Apo-[carboxylase] <=> AMP + Holo-[carboxylase] (R05145, EC 6.3.4.15). Catalysed by BirA family transcriptional regulator, biotin operon repressor / biotin---[acetyl-CoA-carboxylase] ligase: birA.
- HCO3- <=> CO2. HCO3- + H+ <=> CO2 + H2O (R10092, EC 4.2.1.1). Catalysed by carbonic anhydrase: cah_2 (G314FT_10400).
- Starch <=> Dextrin. Starch <=> Dextrin + Maltose (R02112, EC 3.2.1.133). Catalysed by cyclomaltodextrinase / maltogenic alpha-amylase / neopullulanase: bbmA (G314FT_08900).
- Cyclomaltodextrin <=> Maltodextrin. Cyclomaltodextrin + H2O <=> Maltodextrin (R03122, EC 3.2.1.54). Catalysed by cyclomaltodextrinase / maltogenic alpha-amylase / neopullulanase: bbmA.
- Maltodextrin <=> Maltose. Maltodextrin + H2O <=> Maltose (R11262, EC 3.2.1.133). Catalysed by cyclomaltodextrinase / maltogenic alpha-amylase / neopullulanase: bbmA.
- Maltose <=> D-Glucose. Maltose + H2O <=> 2 D-Glucose (R00028, EC 3.2.1.20). Catalysed by alpha-glucosidase: malL_1.
- Maltose <=> D-Glucose. Maltose + Orthophosphate <=> D-Glucose + beta-D-Glucose 1-phosphate (R01555, EC 2.4.1.8). Catalysed by maltose phosphorylase: malP (G314FT_08790).
- Tetrahydrobiopterin <=> 7,8-Dihydrobiopterin. Tetrahydrobiopterin + NADP+ <=> 7,8-Dihydrobiopterin + NADPH + H+ (R11765, EC 1.5.1.3). Catalysed by dihydrofolate reductase: folA.
- N-Acetylneuraminate <=> N-Acetyl-D-mannosamine. N-Acetylneuraminate <=> N-Acetyl-D-mannosamine + Pyruvate (R01811, EC 4.1.3.3). Catalysed by N-acetylneuraminate lyase: nanA (G314FT_08010).
- Reduced FMN <=> FMN. Reduced FMN + NADP+ <=> FMN + NADPH + H+ (R05706, EC 1.5.1.38). Catalysed by FMN reductase (NADPH): nfrA1 (G314FT_13390).
- (GalNAc)2 (GlcA)1 (S)2 <=> DWA-2. G12336 + H2O <=> DWA-2 + N-Acetylgalactosamine 4-sulfate (R07825, EC 3.2.1.35). Catalysed by hyaluronoglucosaminidase: G314FT_10130.
- Propanoate <=> Propanoyl phosphate. ATP + Propanoate <=> ADP + Propanoyl phosphate (R01353, EC 2.7.2.1). Catalysed by acetate kinase: ackA.
- D-Tagatose 6-phosphate <=> D-Tagatose 1,6-bisphosphate. D-Tagatose 6-phosphate + ATP <=> D-Tagatose 1,6-bisphosphate + ADP (R03236, EC 2.7.1.11). Catalysed by 6-phosphofructokinase 1: pfkA.
- D-Tagatose 6-phosphate <=> D-Tagatose 1,6-bisphosphate. CTP + D-Tagatose 6-phosphate <=> CDP + D-Tagatose 1,6-bisphosphate (R03237, EC 2.7.1.11). Catalysed by 6-phosphofructokinase 1: pfkA.
- D-Tagatose 6-phosphate <=> D-Tagatose 1,6-bisphosphate. UTP + D-Tagatose 6-phosphate <=> UDP + D-Tagatose 1,6-bisphosphate (R03238, EC 2.7.1.11). Catalysed by 6-phosphofructokinase 1: pfkA.
- D-Tagatose 6-phosphate <=> D-Tagatose 1,6-bisphosphate. ITP + D-Tagatose 6-phosphate <=> IDP + D-Tagatose 1,6-bisphosphate (R03239, EC 2.7.1.11). Catalysed by 6-phosphofructokinase 1: pfkA.
- myo-Inositol 4-phosphate <=> myo-Inositol. myo-Inositol 4-phosphate + H2O <=> myo-Inositol + Orthophosphate (R01186, EC 3.1.3.25). Catalysed by myo-inositol-1(or 4)-monophosphatase: suhB.
- Glycerone <=> Glycerone phosphate. Phosphoenolpyruvate + Glycerone <=> Pyruvate + Glycerone phosphate (R01012, EC 2.7.1.121). Catalysed by phosphoenolpyruvate---glycerone phosphotransferase subunit DhaK: dhaK_2 (G314FT_00990); phosphoenolpyruvate---glycerone phosphotransferase subunit DhaL: dhaL (G314FT_00980); phosphoenolpyruvate---glycerone phosphotransferase subunit DhaM: dhaM (G314FT_00970).
- Glycerone <=> Glycerol. Glycerol + NAD+ <=> Glycerone + NADH + H+ (R01034, EC 1.1.1.6). Catalysed by glycerol dehydrogenase: dhaD (G314FT_00960).
- 4-Aminobutyraldehyde <=> 4-Aminobutanoate. 4-Aminobutyraldehyde + NADP+ + H2O <=> 4-Aminobutanoate + NADPH + H+ (R01986, EC 1.2.1.3). Catalysed by aldehyde dehydrogenase (NAD+): aldA.
- 4-Aminobutyraldehyde <=> 4-Aminobutanoate. 4-Aminobutyraldehyde + NAD+ + H2O <=> 4-Aminobutanoate + NADH + H+ (R02549, EC 1.2.1.3). Catalysed by aldehyde dehydrogenase (NAD+): aldA.
- 3,4-Dihydroxymandelaldehyde <=> 3,4-Dihydroxyphenylethyleneglycol. 3,4-Dihydroxyphenylethyleneglycol + NAD+ <=> 3,4-Dihydroxymandelaldehyde + NADH + H+ (R04880, EC 1.1.1.1). Catalysed by acetaldehyde dehydrogenase / alcohol dehydrogenase: adhE_4, adhE_5.
- 3'-Phosphoadenylyl sulfate <=> Adenylyl sulfate. 3'-Phosphoadenylyl sulfate + H2O <=> Adenylyl sulfate + Orthophosphate (R00508, EC 3.1.3.7). Catalysed by bifunctional oligoribonuclease and PAP phosphatase NrnA: nrnA (G314FT_09330).
- Galactitol <=> Galactitol 1-phosphate. Galactitol + Protein N(pi)-phospho-L-histidine <=> Galactitol 1-phosphate + Protein histidine (R05570, EC 2.7.1.200). Catalysed by galactitol PTS system EIIA component: G314FT_07360; galactitol PTS system EIIB component: gatB_1 (G314FT_07370); galactitol PTS system EIIC component: gatC_1 (G314FT_07380).
- Raffinose <=> Melibiose. Raffinose + H2O <=> Melibiose + D-Fructose (R02410, EC 3.2.1.26). Catalysed by beta-fructofuranosidase: sacA, scrB.
- Stachyose <=> D-Gal alpha 1->6D-Gal alpha 1->6D-Glucose. Stachyose + H2O <=> D-Gal alpha 1->6D-Gal alpha 1->6D-Glucose + D-Fructose (R03635, EC 3.2.1.26). Catalysed by beta-fructofuranosidase: sacA, scrB.
- sn-Glycerol 3-phosphate <=> Glycerone phosphate. sn-Glycerol 3-phosphate + NAD+ <=> Glycerone phosphate + NADH + H+ (R00842, EC 1.1.1.94). Catalysed by glycerol-3-phosphate dehydrogenase (NAD(P)+): gpsA (G314FT_12710).
- sn-Glycerol 3-phosphate <=> Glycerone phosphate. sn-Glycerol 3-phosphate + NADP+ <=> Glycerone phosphate + NADPH + H+ (R00844, EC 1.1.1.94). Catalysed by glycerol-3-phosphate dehydrogenase (NAD(P)+): gpsA.
- sn-Glycerol 3-phosphate <=> Glycerone phosphate. sn-Glycerol 3-phosphate + Oxygen <=> Glycerone phosphate + Hydrogen peroxide (R00846, EC 1.1.3.21). Catalysed by alpha-glycerophosphate oxidase: glpO (G314FT_20380).
- sn-Glycerol 3-phosphate <=> Glycerol. ATP + Glycerol <=> ADP + sn-Glycerol 3-phosphate (R00847, EC 2.7.1.30). Catalysed by glycerol kinase: glpK (G314FT_20390).
- sn-Glycerol 3-phosphate <=> 1-Acyl-sn-glycerol 3-phosphate. Acyl phosphate + sn-Glycerol 3-phosphate <=> 1-Acyl-sn-glycerol 3-phosphate + Orthophosphate (R12241, EC 2.3.1.275). Catalysed by acyl phosphate:glycerol-3-phosphate acyltransferase: plsY (G314FT_15420).
- 1,2-Diacyl-sn-glycerol <=> Phosphatidate. ATP + 1,2-Diacyl-sn-glycerol <=> ADP + Phosphatidate (R02240, EC 2.7.1.107). Catalysed by diacylglycerol kinase (ATP): dagK (G314FT_14630).
- Diglucosyldiacylglycerol <=> Glycerophosphoglycoglycerolipid. Phosphatidylglycerol + Diglucosyldiacylglycerol <=> 1,2-Diacyl-sn-glycerol + Glycerophosphoglycoglycerolipid (R05081, EC 2.7.8.20). Catalysed by lipoteichoic acid synthase: ltaS1 (G314FT_15980).
- 1,2-Diacyl-sn-glycerol <=> 1,2-Diacyl-3-alpha-D-glucosyl-sn-glycerol. UDP-glucose + 1,2-Diacyl-sn-glycerol <=> UDP + 1,2-Diacyl-3-alpha-D-glucosyl-sn-glycerol (R10850, EC 2.4.1.337). Catalysed by 1,2-diacylglycerol 3-alpha-glucosyltransferase: G314FT_11190.
- alpha-Kojibiosyldiacylglycerol <=> Glycerophosphoglycoglycerolipid. Phosphatidylglycerol + alpha-Kojibiosyldiacylglycerol <=> 1,2-Diacyl-sn-glycerol + Glycerophosphoglycoglycerolipid (R10849, EC 2.7.8.20). Catalysed by lipoteichoic acid synthase: ltaS1.
- N-Acetyl-D-glucosamine 6-phosphate <=> D-Glucosamine 6-phosphate. N-Acetyl-D-glucosamine 6-phosphate + H2O <=> D-Glucosamine 6-phosphate + Acetate (R02059, EC 3.5.1.25). Catalysed by N-acetylglucosamine-6-phosphate deacetylase: agaA (G314FT_10940).
- N-Acetyl-D-glucosamine 6-phosphate <=> N-Acetyl-D-mannosamine 6-phosphate (R02087, EC 5.1.3.9). Catalysed by N-acylglucosamine-6-phosphate 2-epimerase: nanE (G314FT_07940).
- N-Acetyl-D-glucosamine 6-phosphate <=> N-Acetylmuramic acid 6-phosphate. (R)-Lactate + N-Acetyl-D-glucosamine 6-phosphate <=> N-Acetylmuramic acid 6-phosphate + H2O (R08555, EC 4.2.1.126). Catalysed by N-acetylmuramic acid 6-phosphate etherase: murQ (G314FT_09110).
- Taurocholate <=> Cholic acid. Taurocholate + H2O <=> Cholic acid + Taurine (R02797, EC 3.5.1.24). Catalysed by choloylglycine hydrolase: cbh (G314FT_16730).
- Glycocholate <=> Cholic acid. Glycocholate + H2O <=> Cholic acid + Glycine (R05835, EC 3.5.1.24). Catalysed by choloylglycine hydrolase: cbh.
- CDP-diacylglycerol <=> Phosphatidylglycerophosphate. CDP-diacylglycerol + sn-Glycerol 3-phosphate <=> CMP + Phosphatidylglycerophosphate (R01801, EC 2.7.8.5). Catalysed by CDP-diacylglycerol---glycerol-3-phosphate 3-phosphatidyltransferase: pgsA (G314FT_02090).
- Phosphatidylglycerophosphate <=> Phosphatidylglycerol. Phosphatidylglycerophosphate + H2O <=> Phosphatidylglycerol + Orthophosphate (R02029, EC 3.1.3.27). Catalysed by phosphatidylglycerophosphatase: G314FT_20070.
- Cardiolipin <=> Phosphatidylglycerol. 2 Phosphatidylglycerol <=> Cardiolipin + Glycerol (R07390, EC 2.7.8.-). Catalysed by cardiolipin synthase A/B: cls (G314FT_13900), clsA (G314FT_19190).
- D-Glucose 6-phosphate <=> D-Glucose. ATP + D-Glucose <=> ADP + D-Glucose 6-phosphate (R00299, EC 2.7.1.2). Catalysed by glucokinase: glcK.
- D-Glucose 6-phosphate <=> D-Fructose 6-phosphate (R00771, EC 5.3.1.9). Catalysed by glucose-6-phosphate isomerase: pgi.
- Glutathione disulfide <=> Glutathione. 2 Glutathione + NADP+ <=> Glutathione disulfide + NADPH + H+ (R00115, EC 1.8.1.7). Catalysed by glutathione reductase (NADPH): gor (G314FT_03760).
- Glutathione disulfide <=> Glutathione. Hydrogen peroxide + 2 Glutathione <=> Glutathione disulfide + 2 H2O (R00274, EC 1.11.1.9). Catalysed by glutathione peroxidase: bsaA (G314FT_05040).
- Peptide <=> L-Proline. Peptide + H2O <=> L-Proline + Peptide (R00135, EC 3.4.11.5). Catalysed by proline iminopeptidase: pip (G314FT_06440).
- L-Asparagine <=> L-Aspartate. ATP + L-Aspartate + Ammonia <=> AMP + Diphosphate + L-Asparagine (R00483, EC 6.3.1.1). Catalysed by aspartate--ammonia ligase: asnA (G314FT_01570).
- L-Asparagine <=> L-Aspartate. L-Asparagine + H2O <=> L-Aspartate + Ammonia (R00485, EC 3.5.1.1). Catalysed by L-asparaginase: ansA (G314FT_13370).
- L-Asparagine <=> L-Aspartate. ATP + L-Aspartate + L-Glutamine + H2O <=> AMP + Diphosphate + L-Asparagine + L-Glutamate (R00578, EC 6.3.5.4). Catalysed by asparagine synthase (glutamine-hydrolysing): asnB (G314FT_11690).
- ITP <=> IMP. ITP + H2O <=> IMP + Diphosphate (R00720, EC 3.6.1.66). Catalysed by XTP/dITP diphosphohydrolase: G314FT_18170.
- Ethanol <=> Acetaldehyde. Ethanol + NAD+ <=> Acetaldehyde + NADH + H+ (R00754, EC 1.1.1.1). Catalysed by acetaldehyde dehydrogenase / alcohol dehydrogenase: adhE_4, adhE_5.
- D-Sorbitol <=> D-Fructose. D-Sorbitol + NAD+ <=> D-Fructose + NADH + H+ (R00875, EC 1.1.1.14). Catalysed by L-iditol 2-dehydrogenase: G314FT_07390, gatD_1.
- D-Ribose <=> D-Ribose 5-phosphate. ATP + D-Ribose <=> ADP + D-Ribose 5-phosphate (R01051, EC 2.7.1.15). Catalysed by ribokinase: rbsK (G314FT_18070).
- ADP-ribose <=> D-Ribose 5-phosphate. ADP-ribose + H2O <=> AMP + D-Ribose 5-phosphate (R01054, EC 3.6.1.13, 3.6.1.-). Catalysed by ADP-ribose diphosphatase: act (G314FT_19110).
- Butanal <=> Butanoyl-CoA. Butanal + CoA + NAD+ <=> Butanoyl-CoA + NADH + H+ (R01172, EC 1.2.1.10). Catalysed by acetaldehyde dehydrogenase (acetylating): adhE_1; acetaldehyde dehydrogenase / alcohol dehydrogenase: adhE_4, adhE_5.
- Butanoylphosphate <=> Butanoyl-CoA. Butanoyl-CoA + Orthophosphate <=> CoA + Butanoylphosphate (R01174, EC 2.3.1.19). Catalysed by phosphate butyryltransferase: pta_2 (G314FT_18780).
- L-Asparagine <=> 2-Oxosuccinamate. L-Asparagine + 2-Oxo acid <=> 2-Oxosuccinamate + L-Amino acid (R01346, EC 2.6.1.14). Catalysed by asparagine---oxo-acid transaminase: aspB (G314FT_18590).
- Butanoylphosphate <=> Butanoic acid. ATP + Butanoic acid <=> ADP + Butanoylphosphate (R01688, EC 2.7.2.7). Catalysed by butyrate kinase: buk2 (G314FT_18770).
- (R)-S-Lactoylglutathione <=> (R)-Lactate. (R)-S-Lactoylglutathione + H2O <=> Glutathione + (R)-Lactate (R01736, EC 3.1.2.6). Catalysed by hydroxyacylglutathione hydrolase: G314FT_12080.
- Imidazole-4-acetaldehyde <=> Imidazole-4-acetate. Imidazole-4-acetaldehyde + NAD+ + H2O <=> Imidazole-4-acetate + NADH + H+ (R04065, EC 1.2.1.3). Catalysed by aldehyde dehydrogenase (NAD+): aldA.
- (S)-Lactaldehyde <=> Methylglyoxal. (S)-Lactaldehyde + NAD+ <=> Methylglyoxal + NADH + H+ (R10715, EC 1.1.1.6). Catalysed by glycerol dehydrogenase: dhaD.
- Nicotinamide-beta-riboside <=> Nicotinamide. Nicotinamide-beta-riboside + Orthophosphate <=> Nicotinamide + alpha-D-Ribose 1-phosphate (R02294, EC 2.4.2.1). Catalysed by purine-nucleoside phosphorylase: punA; purine-nucleoside phosphorylase: deoD_2.
- Nicotinamide D-ribonucleotide <=> NAD+. ATP + Nicotinamide D-ribonucleotide <=> Diphosphate + NAD+ (R00137, EC 2.7.7.18). Catalysed by nicotinate-nucleotide adenylyltransferase: nadD.
- Deoxycytidine <=> Deoxyuridine. Deoxycytidine + H2O <=> Deoxyuridine + Ammonia (R02485, EC 3.5.4.5). Catalysed by cytidine deaminase: cdd.
- Deoxyuridine <=> dUMP. ATP + Deoxyuridine <=> ADP + dUMP (R02099, EC 2.7.1.21). Catalysed by thymidine kinase: tdk.
- Deoxyuridine <=> Uracil. Deoxyuridine + Orthophosphate <=> Uracil + 2-Deoxy-D-ribose 1-phosphate (R02484, EC 2.4.2.2, 2.4.2.3, 2.4.2.1). Catalysed by pyrimidine-nucleoside phosphorylase: pdp; uridine phosphorylase: deoD_1; purine-nucleoside phosphorylase: punA; purine-nucleoside phosphorylase: deoD_2.
- (R)-S-Lactoylglutathione <=> Methylglyoxal. (R)-S-Lactoylglutathione <=> Glutathione + Methylglyoxal (R02530, EC 4.4.1.5). Catalysed by lactoylglutathione lyase: G314FT_15190, gloA (G314FT_18630).
- beta-D-Fructose 6-phosphate <=> alpha-D-Glucose 6-phosphate. alpha-D-Glucose 6-phosphate <=> beta-D-Fructose 6-phosphate (R02740, EC 5.3.1.9). Catalysed by glucose-6-phosphate isomerase: pgi.
- 2-Deoxy-D-ribose 1-phosphate <=> 2-Deoxy-D-ribose 5-phosphate (R02749, EC 5.4.2.7). Catalysed by phosphopentomutase: deoB.
- 2-Deoxy-D-ribose 5-phosphate <=> D-Glyceraldehyde 3-phosphate. 2-Deoxy-D-ribose 5-phosphate <=> D-Glyceraldehyde 3-phosphate + Acetaldehyde (R01066, EC 4.1.2.4). Catalysed by deoxyribose-phosphate aldolase: deoC (G314FT_16520).
- 2-Deoxy-D-ribose 5-phosphate <=> Deoxyribose. 2-Deoxy-D-ribose 5-phosphate + ADP <=> Deoxyribose + ATP (R02750, EC 2.7.1.15). Catalysed by ribokinase: rbsK.
- 3-Oxoacyl-[acyl-carrier protein] <=> (3R)-3-Hydroxyacyl-[acyl-carrier protein]. (3R)-3-Hydroxyacyl-[acyl-carrier protein] + NADP+ <=> 3-Oxoacyl-[acyl-carrier protein] + NADPH + H+ (R02767, EC 1.1.1.100). Catalysed by 3-oxoacyl-[acyl-carrier protein] reductase: fabG_1, fabG_2, fabG_3.
- (3R)-3-Hydroxyacyl-[acyl-carrier protein] <=> trans-2,3-Dehydroacyl-[acyl-carrier protein]. (3R)-3-Hydroxyacyl-[acyl-carrier protein] <=> trans-2,3-Dehydroacyl-[acyl-carrier protein] + H2O (R10208, EC 4.2.1.59). Catalysed by 3-hydroxyacyl-[acyl-carrier-protein] dehydratase: fabZ.
- UDP-N-acetylmuramoyl-L-alanine <=> UDP-N-acetylmuramoyl-L-alanyl-D-glutamate. ATP + UDP-N-acetylmuramoyl-L-alanine + D-Glutamate <=> ADP + Orthophosphate + UDP-N-acetylmuramoyl-L-alanyl-D-glutamate (R02783, EC 6.3.2.9). Catalysed by UDP-N-acetylmuramoylalanine--D-glutamate ligase: murD (G314FT_00430).
- UDP-N-acetylmuramoyl-L-alanyl-gamma-D-glutamyl-L-lysine <=> UDPMurNAc(oyl-L-Ala-D-gamma-Glu-L-Lys-D-Ala-D-Ala). ATP + UDP-N-acetylmuramoyl-L-alanyl-gamma-D-glutamyl-L-lysine + D-Alanyl-D-alanine <=> ADP + Orthophosphate + UDPMurNAc(oyl-L-Ala-D-gamma-Glu-L-Lys-D-Ala-D-Ala) (R04573, EC 6.3.2.10). Catalysed by UDP-N-acetylmuramoyl-tripeptide--D-alanyl-D-alanine ligase: murF.
- UDPMurNAc(oyl-L-Ala-D-gamma-Glu-L-Lys-D-Ala-D-Ala) <=> MurAc(oyl-L-Ala-D-gamma-Glu-L-Lys-D-Ala-D-Ala)-diphospho-undecaprenol. UDPMurNAc(oyl-L-Ala-D-gamma-Glu-L-Lys-D-Ala-D-Ala) + di-trans,poly-cis-Undecaprenyl phosphate <=> UMP + MurAc(oyl-L-Ala-D-gamma-Glu-L-Lys-D-Ala-D-Ala)-diphospho-undecaprenol (R05629, EC 2.7.8.13). Catalysed by phospho-N-acetylmuramoyl-pentapeptide-transferase: mraY.
- MurAc(oyl-L-Ala-D-gamma-Glu-L-Lys-D-Ala-D-Ala)-diphospho-undecaprenol <=> Undecaprenyl-diphospho-N-acetylmuramoyl-(N-acetylglucosamine)-L-alanyl-gamma-D-glutamyl-L-lysyl-D-alanyl-D-alanine. MurAc(oyl-L-Ala-D-gamma-Glu-L-Lys-D-Ala-D-Ala)-diphospho-undecaprenol + UDP-N-acetyl-alpha-D-glucosamine <=> Undecaprenyl-diphospho-N-acetylmuramoyl-(N-acetylglucosamine)-L-alanyl-gamma-D-glutamyl-L-lysyl-D-alanyl-D-alanine + UDP (R05662, EC 2.4.1.227). Catalysed by UDP-N-acetylglucosamine--N-acetylmuramyl-(pentapeptide) pyrophosphoryl-undecaprenol N-acetylglucosamine transferase: murG.
- Undecaprenyl-diphospho-N-acetylmuramoyl-(N-acetylglucosamine)-L-alanyl-gamma-D-glutamyl-L-lysyl-D-alanyl-D-alanine <=> Undecaprenyl-diphospho-N-acetylmuramoyl-(N-acetylglucosamine)-L-alanyl-D-isoglutaminyl-L-lysyl-D-alanyl-D-alanine. ATP + Undecaprenyl-diphospho-N-acetylmuramoyl-(N-acetylglucosamine)-L-alanyl-gamma-D-glutamyl-L-lysyl-D-alanyl-D-alanine + Ammonia <=> ADP + Orthophosphate + Undecaprenyl-diphospho-N-acetylmuramoyl-(N-acetylglucosamine)-L-alanyl-D-isoglutaminyl-L-lysyl-D-alanyl-D-alanine (R05030, EC 6.3.5.13). Catalysed by lipid II isoglutaminyl synthase (glutamine-hydrolysing): gatD_2 (G314FT_19220); lipid II isoglutaminyl synthase (glutamine-hydrolysing): murT (G314FT_19210).
- XTP <=> Xanthosine 5'-phosphate. XTP + H2O <=> Xanthosine 5'-phosphate + Diphosphate (R02720, EC 3.6.1.66). Catalysed by XTP/dITP diphosphohydrolase: G314FT_18170.
- Pantetheine <=> Pantetheine 4'-phosphate. ATP + Pantetheine <=> ADP + Pantetheine 4'-phosphate (R02971, EC 2.7.1.33). Catalysed by type I pantothenate kinase: coaA.
- 3-Mercaptolactate <=> Mercaptopyruvate. 3-Mercaptolactate + NAD+ <=> Mercaptopyruvate + NADH + H+ (R03104, EC 1.1.1.27). Catalysed by L-lactate dehydrogenase: ldh, G314FT_05300.
- UDP-N-acetylmuramoyl-L-alanine <=> UDP-N-acetylmuramate. ATP + UDP-N-acetylmuramate + L-Alanine <=> ADP + Orthophosphate + UDP-N-acetylmuramoyl-L-alanine (R03193, EC 6.3.2.8). Catalysed by UDP-N-acetylmuramate--alanine ligase: murC (G314FT_15560).
- 4-Trimethylammoniobutanal <=> 4-Trimethylammoniobutanoate. 4-Trimethylammoniobutanal + NAD+ + H2O <=> 4-Trimethylammoniobutanoate + NADH + H+ (R03283, EC 1.2.1.3). Catalysed by aldehyde dehydrogenase (NAD+): aldA.
- 2',3'-Cyclic AMP <=> 3'-AMP. 2',3'-Cyclic AMP + H2O <=> 3'-AMP (R03537, EC 3.1.4.16). Catalysed by 2',3'-cyclic-nucleotide 2'-phosphodiesterase / 3'-nucleotidase: G314FT_09520, yfkN (G314FT_15360); 2',3'-cyclic-nucleotide 2'-phosphodiesterase: ymdB (G314FT_08550).
- 3'-AMP <=> Adenosine. 3'-AMP + H2O <=> Adenosine + Orthophosphate (R01562, EC 3.1.3.6). Catalysed by 2',3'-cyclic-nucleotide 2'-phosphodiesterase / 3'-nucleotidase: G314FT_09520, yfkN.
- 2',3'-Cyclic UMP <=> 3'-UMP. 2',3'-Cyclic UMP + H2O <=> 3'-UMP (R03538, EC 3.1.4.16). Catalysed by 2',3'-cyclic-nucleotide 2'-phosphodiesterase / 3'-nucleotidase: G314FT_09520, yfkN; 2',3'-cyclic-nucleotide 2'-phosphodiesterase: ymdB.
- 3'-UMP <=> Uridine. 3'-UMP + H2O <=> Uridine + Orthophosphate (R01877, EC 3.1.3.6). Catalysed by 2',3'-cyclic-nucleotide 2'-phosphodiesterase / 3'-nucleotidase: G314FT_09520, yfkN.
- Carbamate <=> Carbamoyl phosphate. ATP + Carbamate <=> ADP + Carbamoyl phosphate (R01395, EC 6.3.5.5). Catalysed by carbamoyl-phosphate synthase large subunit: carB; carbamoyl-phosphate synthase small subunit: carA.
- D-Allose 6-phosphate <=> D-Allulose 6-phosphate (R09030, EC 5.3.1.6). Catalysed by ribose 5-phosphate isomerase B: lacA.
- L-Selenocysteine <=> L-Alanine + Hydrogen selenide. L-Selenocysteine + Reduced acceptor <=> Hydrogen selenide + L-Alanine + Acceptor (R03599, EC 4.4.1.16). Catalysed by cysteine desulfurase / selenocysteine lyase: sufS (G314FT_16450).
- Glutaminyl-tRNA <=> L-Glutamyl-tRNA(Gln). Glutaminyl-tRNA + L-Glutamate + Orthophosphate + ADP <=> L-Glutamyl-tRNA(Gln) + L-Glutamine + ATP + H2O (R03905, EC 6.3.5.7). Catalysed by aspartyl-tRNA(Asn)/glutamyl-tRNA(Gln) amidotransferase subunit A: gatA (G314FT_14610); aspartyl-tRNA(Asn)/glutamyl-tRNA(Gln) amidotransferase subunit B: gatB_2 (G314FT_14620); aspartyl-tRNA(Asn)/glutamyl-tRNA(Gln) amidotransferase subunit C: gatC_2 (G314FT_14600).
- L-Glutamyl-tRNA(Gln) <=> L-Glutamate. ATP + L-Glutamate + tRNA(Gln) <=> AMP + Diphosphate + L-Glutamyl-tRNA(Gln) (R03651, EC 6.1.1.24). Catalysed by nondiscriminating glutamyl-tRNA synthetase: gltX.
- 2',3'-Cyclic CMP <=> 3'-CMP. 2',3'-Cyclic CMP + H2O <=> 3'-CMP (R03929, EC 3.1.4.16). Catalysed by 2',3'-cyclic-nucleotide 2'-phosphodiesterase / 3'-nucleotidase: G314FT_09520, yfkN; 2',3'-cyclic-nucleotide 2'-phosphodiesterase: ymdB.
- 3'-CMP <=> Cytidine. 3'-CMP + H2O <=> Cytidine + Orthophosphate (R02370, EC 3.1.3.6). Catalysed by 2',3'-cyclic-nucleotide 2'-phosphodiesterase / 3'-nucleotidase: G314FT_09520, yfkN.
- Cortolone <=> Tetrahydrocortisone. Cortolone + NAD+ <=> Tetrahydrocortisone + NADH + H+ (R04831, EC 1.1.1.53). Catalysed by 3alpha(or 20beta)-hydroxysteroid dehydrogenase: cpnA (G314FT_06400).
- Cortol <=> Urocortisol. Cortol + NAD+ <=> Urocortisol + NADH + H+ (R04834, EC 1.1.1.53). Catalysed by 3alpha(or 20beta)-hydroxysteroid dehydrogenase: cpnA.
- Pregnanediol <=> Pregnanolone. Pregnanediol + NAD+ <=> Pregnanolone + NADH + H+ (R04847, EC 1.1.1.53). Catalysed by 3alpha(or 20beta)-hydroxysteroid dehydrogenase: cpnA.
- 5-Hydroxyindoleacetaldehyde <=> 5-Hydroxyindoleacetate. 5-Hydroxyindoleacetaldehyde + NAD+ + H2O <=> 5-Hydroxyindoleacetate + H+ + NADH (R04903, EC 1.2.1.3). Catalysed by aldehyde dehydrogenase (NAD+): aldA.
- L-Selenocystathionine <=> Selenohomocysteine. L-Selenocystathionine + H2O <=> Selenohomocysteine + Ammonia + Pyruvate (R04941, EC 4.4.1.13). Catalysed by cysteine-S-conjugate beta-lyase: metC.
- L-Selenomethionine <=> Selenomethionyl-tRNA(Met). ATP + L-Selenomethionine + tRNA(Met) <=> AMP + Diphosphate + Selenomethionyl-tRNA(Met) (R04773, EC 6.1.1.10). Catalysed by methionyl-tRNA synthetase: metG (G314FT_06750).
- 2',3'-Cyclic GMP <=> Guanosine 3'-phosphate. 2',3'-Cyclic GMP + H2O <=> Guanosine 3'-phosphate (R05135, EC 3.1.4.16). Catalysed by 2',3'-cyclic-nucleotide 2'-phosphodiesterase / 3'-nucleotidase: G314FT_09520, yfkN; 2',3'-cyclic-nucleotide 2'-phosphodiesterase: ymdB.
- Guanosine 3'-phosphate <=> Guanosine. Guanosine 3'-phosphate + H2O <=> Guanosine + Orthophosphate (R02148, EC 3.1.3.6). Catalysed by 2',3'-cyclic-nucleotide 2'-phosphodiesterase / 3'-nucleotidase: G314FT_09520, yfkN.
- trans-3-Chloroacrylic acid <=> trans-3-Chloroallyl aldehyde. trans-3-Chloroallyl aldehyde + H2O <=> trans-3-Chloroacrylic acid + 2 H+ (R05237, EC 1.2.1.3). Catalysed by aldehyde dehydrogenase (NAD+): aldA.
- trans-3-Chloroallyl aldehyde <=> trans-3-Chloro-2-propene-1-ol. trans-3-Chloro-2-propene-1-ol + NAD+ <=> trans-3-Chloroallyl aldehyde + NADH + H+ (R05233, EC 1.1.1.1). Catalysed by acetaldehyde dehydrogenase / alcohol dehydrogenase: adhE_4, adhE_5.
- cis-3-Chloroacrylic acid <=> cis-3-Chloroallyl aldehyde. cis-3-Chloroallyl aldehyde + H2O <=> cis-3-Chloroacrylic acid + 2 H+ (R05238, EC 1.2.1.3). Catalysed by aldehyde dehydrogenase (NAD+): aldA.
- cis-3-Chloroallyl aldehyde <=> cis-3-Chloro-2-propene-1-ol. cis-3-Chloro-2-propene-1-ol + NAD+ <=> cis-3-Chloroallyl aldehyde + NADH + H+ (R05234, EC 1.1.1.1). Catalysed by acetaldehyde dehydrogenase / alcohol dehydrogenase: adhE_4, adhE_5.
- Chloroacetic acid <=> Chloroacetaldehyde. Chloroacetaldehyde + NAD+ + H2O <=> Chloroacetic acid + NADH + H+ (R05286, EC 1.2.1.3). Catalysed by aldehyde dehydrogenase (NAD+): aldA.
- Chloroacetic acid <=> Glycolate. Chloroacetic acid + H2O <=> Glycolate + Hydrochloric acid (R05287, EC 3.8.1.2). Catalysed by 2-haloacid dehalogenase: yfnB (G314FT_06830).
- 4-Chlorocatechol <=> 5-Chloro-2-hydroxymuconic semialdehyde. 4-Chlorocatechol + Oxygen <=> 5-Chloro-2-hydroxymuconic semialdehyde (R05406, EC 1.13.11.2). Catalysed by catechol 2,3-dioxygenase: catE_1, catE_2.
- D-Sorbitol <=> Sorbitol 6-phosphate. Protein N(pi)-phospho-L-histidine + D-Sorbitol <=> Protein histidine + Sorbitol 6-phosphate (R05820, EC 2.7.1.198). Catalysed by glucitol/sorbitol PTS system EIIA component: srlB (G314FT_08070), G314FT_10820; glucitol/sorbitol PTS system EIIB component: srlE (G314FT_08060); glucitol/sorbitol PTS system EIIC component: srlA (G314FT_08050).
- Sorbitol 6-phosphate <=> D-Fructose 6-phosphate. Sorbitol 6-phosphate + NAD+ <=> D-Fructose 6-phosphate + NADH + H+ (R07133, EC 1.1.1.140). Catalysed by sorbitol-6-phosphate 2-dehydrogenase: bacC (G314FT_08020).
- L-Allothreonine <=> Glycine. L-Allothreonine <=> Glycine + Acetaldehyde (R06171, EC 4.1.2.48). Catalysed by threonine aldolase: ltaE.
- (R)-Lipoate <=> Lipoyl-AMP. ATP + (R)-Lipoate <=> Diphosphate + Lipoyl-AMP (R07770, EC 6.3.1.20). Catalysed by lipoate---protein ligase: lplJ.
- 1D-chiro-Inositol <=> 1-Keto-D-chiro-inositol. 1D-chiro-Inositol + NAD+ <=> 1-Keto-D-chiro-inositol + NADH + H+ (R09951, EC 1.1.1.369). Catalysed by myo-inositol 2-dehydrogenase / D-chiro-inositol 1-dehydrogenase: iolG_1, iolG_2, iolG_3.
- Maltose 6'-phosphate <=> Maltose. Maltose 6'-phosphate + H2O <=> Maltose + Orthophosphate (R10486, EC 3.1.3.90). Catalysed by maltose 6'-phosphate phosphatase: mapP (G314FT_08810).
- Propane-1,2-diol <=> Hydroxyacetone. Propane-1,2-diol + NAD+ <=> Hydroxyacetone + NADH + H+ (R10717, EC 1.1.1.6). Catalysed by glycerol dehydrogenase: dhaD.
- (S)-2-Aminobutanoate <=> 2-Oxobutanoate. (S)-2-Aminobutanoate + 2-Oxoglutarate <=> 2-Oxobutanoate + L-Glutamate (R10991, EC 2.6.1.42). Catalysed by branched-chain amino acid aminotransferase: ilvE.
- (R)-Lipoate <=> Enzyme N6-(lipoyl)lysine. ATP + (R)-Lipoate + [Lipoyl-carrier protein]-L-lysine <=> Protein N6-(lipoyl)lysine + AMP + Diphosphate (R11143, EC 6.3.1.20). Catalysed by lipoate---protein ligase: lplJ.
- Isomaltose <=> D-Glucose. Isomaltose + H2O <=> alpha-D-Glucose + D-Glucose (R01718, EC 3.2.1.10). Catalysed by oligo-1,6-glucosidase: malL_2.
- Acyl-[acyl-carrier protein] <=> Acyl phosphate. Acyl-[acyl-carrier protein] + Orthophosphate <=> Acyl phosphate + Acyl-carrier protein (R12240, EC 2.3.1.274). Catalysed by phosphate acyltransferase: plsX (G314FT_03310).
- (R)-Lipoate <=> Lipoylprotein. ATP + (R)-Lipoate + Glycine cleavage system H <=> Lipoylprotein + AMP + Diphosphate (R12433, EC 6.3.1.20). Catalysed by lipoate---protein ligase: lplJ.
- Dihydrolipoate <=> Dihydrolipoyl-AMP. ATP + Dihydrolipoate <=> Dihydrolipoyl-AMP + Diphosphate (R12434). Catalysed by lipoate---protein ligase: lplJ.
- Acyl-[acyl-carrier protein] + Malonyl-[acyl-carrier protein] <=> 3-Oxoacyl-[acyl-carrier protein] + CO2 + Acyl-carrier protein (R02768, EC 2.3.1.179). Catalysed by 3-oxoacyl-[acyl-carrier-protein] synthase II: fabF.

[Other genes on the map]
- penA (G314FT_17530): Penicillin-binding protein 2B [K00687]
- atpB (G314FT_17850): ATP synthase subunit a [K02108]
- atpF (G314FT_17830): ATP synthase subunit b [K02109]
- atpE (G314FT_17840): ATP synthase subunit c [K02110]
- atpA (G314FT_17810): ATP synthase subunit alpha [K02111; EC 7.1.2.2, 7.2.2.1]
- atpD (G314FT_17790): ATP synthase subunit beta [K02112; EC 7.1.2.2, 7.2.2.1]
- atpH (G314FT_17820): ATP synthase subunit delta [K02113]
- atpC (G314FT_17780): ATP synthase epsilon chain [K02114]
- atpG (G314FT_17800): ATP synthase gamma chain [K02115]
- nagB (G314FT_13560): Glucosamine-6-phosphate deaminase [K02564; EC 3.5.99.6]
- mtgA (G314FT_14470): Biosynthetic peptidoglycan transglycosylase [K03693]
- G314FT_01210: NADH dehydrogenase-like protein [K03885; EC 1.6.5.9]
- norW (G314FT_04790): Nitric oxide reductase FlRd-NAD(+) reductase [K03885; EC 1.6.5.9]
- ponA_1 (G314FT_02790): Penicillin-binding protein 1A/1B [K05366; EC 2.4.99.28, 3.4.16.4]
- ponA_2 (G314FT_19470): Penicillin-binding protein 1A [K05366; EC 2.4.99.28, 3.4.16.4]
- dacA (G314FT_05340): D-alanyl-D-alanine carboxypeptidase DacA [K07258; EC 3.4.16.4]
- yodJ (G314FT_00220): Putative carboxypeptidase YodJ [K07260; EC 3.4.17.14]
- pbpF (G314FT_03610): Penicillin-binding protein 1F [K12555; EC 2.4.99.28, 3.4.16.4]
- pbpX_1 (G314FT_00450): Penicillin-binding protein 2X [K12556]
- aldH1 (G314FT_06580): 4,4'-diaponeurosporen-aldehyde dehydrogenase [K25072; EC 1.2.99.10, 1.2.99.-]

[Modules complete in this genome]
- Cysteine biosynthesis, serine => cysteine (M00021)
- C10-C20 isoprenoid biosynthesis, bacteria (M00364)
- De novo purine biosynthesis, PRPP + glutamine => IMP (M00048)
- C1-unit interconversion, prokaryotes (M00140)
- Histidine degradation, histidine => N-formiminoglutamate => glutamate (M00045)
- Glycolysis, core module involving three-carbon compounds (M00002)
- PRPP biosynthesis, ribose-5P => PRPP (M00005)
- Pentose phosphate pathway, oxidative phase, glucose-6P => ribulose-5P (M00006)
- Glycolysis (Embden-Meyerhof pathway), glucose => pyruvate (M00001)
- Proline biosynthesis, glutamate => proline (M00015)
- Threonine biosynthesis, aspartate => homoserine => threonine (M00018)
- Coenzyme A biosynthesis, pantothenate => CoA (M00120)
- UDP-Glc biosynthesis, Glc => UDP-Glc (M00549)
- F-type ATPase, prokaryotes and chloroplasts (M00157)
- Phosphate acetyltransferase-acetate kinase pathway, acetyl-CoA => acetate (M00579)
- Fatty acid biosynthesis, initiation (M00082)
- Fatty acid biosynthesis, elongation (M00083)
- Pyruvate oxidation, pyruvate => acetyl-CoA (M00307)
- UDP-GlcNAc biosynthesis, prokaryotes, Fru-6P => UDP-GlcNAc (M00909)
- Thiamine salvage pathway, HMP/HET => TMP (M00899)
- UDP-MurNAc biosynthesis, Fru-6P => UDP-MurNAc (M00995)

[Related pathways]
- Glycolysis / Gluconeogenesis; Citrate cycle (TCA cycle); Pentose phosphate pathway; Pentose and glucuronate interconversions; Fructose and mannose metabolism; Galactose metabolism; Ascorbate and aldarate metabolism; Fatty acid biosynthesis; Fatty acid degradation; Mycolic acid biosynthesis; Secondary bile acid biosynthesis; Ubiquinone and other terpenoid-quinone biosynthesis; Oxidative phosphorylation; Arginine biosynthesis; Purine metabolism; Pyrimidine metabolism; Alanine, aspartate and glutamate metabolism; Glycine, serine and threonine metabolism; Monobactam biosynthesis; Cysteine and methionine metabolism; Valine, leucine and isoleucine degradation; Valine, leucine and isoleucine biosynthesis; Lysine biosynthesis; Lysine degradation; Penicillin and cephalosporin biosynthesis; Arginine and proline metabolism; Carbapenem biosynthesis; Histidine metabolism; Phenylalanine metabolism; Chlorocyclohexane and chlorobenzene degradation; Benzoate degradation; Tryptophan metabolism; Phenylalanine, tyrosine and tryptophan biosynthesis; beta-Alanine metabolism; Taurine and hypotaurine metabolism; Selenocompound metabolism; Cyanoamino acid metabolism; D-Amino acid metabolism; Glutathione metabolism; Starch and sucrose metabolism; Other glycan degradation; Amino sugar and nucleotide sugar metabolism; Streptomycin biosynthesis; O-Antigen nucleotide sugar biosynthesis; O-Antigen repeat unit biosynthesis; Exopolysaccharide biosynthesis; Peptidoglycan biosynthesis; Teichoic acid biosynthesis; Glycerolipid metabolism; Inositol phosphate metabolism; Glycerophospholipid metabolism; Pyruvate metabolism; Xylene degradation; Chloroalkane and chloroalkene degradation; Naphthalene degradation; Aminobenzoate degradation; Glyoxylate and dicarboxylate metabolism; Propanoate metabolism; Styrene degradation; Butanoate metabolism; One carbon pool by folate; Methane metabolism; Carbon fixation by Calvin cycle; Other carbon fixation pathways; Thiamine metabolism; Riboflavin metabolism; Vitamin B6 metabolism; Nicotinate and nicotinamide metabolism; Pantothenate and CoA biosynthesis; Biotin metabolism; Lipoic acid metabolism; Folate biosynthesis; Porphyrin metabolism; Terpenoid backbone biosynthesis; Nitrogen metabolism; Sulfur metabolism
